A KEGG organism pathway
Organism: Nocardiopsis dassonvillei (Prokaryotes > Bacteria > Actinomycetota > Nocardiopsis) (part 4 of 8)
The steps and any description are KEGG's general ones. This genome's genes are matched to them by orthology.

Reaction sequence 59 (genes listed for only part of it):
3. 2-Succinyl-5-enolpyruvyl-6-hydroxy-3-cyclohexene-1-carboxylate <=> (1R,6R)-6-Hydroxy-2-succinylcyclohexa-2,4-diene-1-carboxylate. Reaction R08166. No gene is listed for this step.
4. (1R,6R)-6-Hydroxy-2-succinylcyclohexa-2,4-diene-1-carboxylate <=> 2-Succinylbenzoate. 2-Succinylbenzoate + H2O <=> (1R,6R)-6-Hydroxy-2-succinylcyclohexa-2,4-diene-1-carboxylate (R04031, EC 4.2.1.113). Catalysed by o-succinylbenzoate synthase: Ndas_0621, Ndas_2566.
5. 2-Succinylbenzoate <=> 2-Succinylbenzoyl-CoA. ATP + 2-Succinylbenzoate + CoA <=> AMP + Diphosphate + 2-Succinylbenzoyl-CoA (R04030, EC 6.2.1.26). Catalysed by o-succinylbenzoate---CoA ligase: Ndas_2568.
6. 2-Succinylbenzoyl-CoA <=> 1,4-Dihydroxy-2-naphthoyl-CoA. 2-Succinylbenzoyl-CoA <=> 1,4-Dihydroxy-2-naphthoyl-CoA + H2O (R07263, EC 4.1.3.36). Catalysed by naphthoate synthase: Ndas_2567.
7. 1,4-Dihydroxy-2-naphthoyl-CoA <=> 1,4-Dihydroxy-2-naphthoate. Reaction R07262. No gene is listed for this step.
8. 1,4-Dihydroxy-2-naphthoate + all-trans-Polyprenyl diphosphate <=> Demethylmenaquinol. all-trans-Polyprenyl diphosphate + 1,4-Dihydroxy-2-naphthoate <=> Demethylmenaquinol + Diphosphate + CO2 (R10757, EC 2.5.1.74). Catalysed by 1,4-dihydroxy-2-naphthoate polyprenyltransferase: Ndas_0643, Ndas_1453.
9. Demethylmenaquinol <=> Menaquinol. Demethylmenaquinol + S-Adenosyl-L-methionine <=> Menaquinol + S-Adenosyl-L-homocysteine (R09736, EC 2.1.1.163). Catalysed by demethylmenaquinone methyltransferase / 2-methoxy-6-polyprenyl-1,4-benzoquinol methylase: Ndas_5051.

Reaction sequence 60 (genes listed for only part of it):
1. Chorismate <=> 2-Amino-2-deoxyisochorismate. 2-Amino-2-deoxyisochorismate + L-Glutamate <=> Chorismate + L-Glutamine (R08956, EC 2.6.1.86). Catalysed by 2-amino-4-deoxychorismate synthase: Ndas_5031.
2. 2-Amino-2-deoxyisochorismate <=> (5S,6S)-6-Amino-5-hydroxycyclohexa-1,3-diene-1-carboxylate. 2-Amino-2-deoxyisochorismate + H2O <=> (5S,6S)-6-Amino-5-hydroxycyclohexa-1,3-diene-1-carboxylate + Pyruvate (R11463, EC 3.3.2.15). Catalysed by trans-2,3-dihydro-3-hydroxyanthranilic acid synthase: Ndas_5030.
3. (5S,6S)-6-Amino-5-hydroxycyclohexa-1,3-diene-1-carboxylate <=> (1R,6S)-6-Amino-5-oxocyclohex-2-ene-1-carboxylate (R09707, EC 5.3.3.17). Catalysed by trans-2,3-dihydro-3-hydroxyanthranilate isomerase: Ndas_5032.
4. (1R,6S)-6-Amino-5-oxocyclohex-2-ene-1-carboxylate <=> (1R,5aS,6R)-4a-Hydroxy-1,4,4a,5,5a,6,9,10a-octahydrophenazine-1,6-dicarboxylate. 2 (1R,6S)-6-Amino-5-oxocyclohex-2-ene-1-carboxylate <=> (1R,5aS,6R)-4a-Hydroxy-1,4,4a,5,5a,6,9,10a-octahydrophenazine-1,6-dicarboxylate + H2O (R11568). Catalysed by phenazine biosynthesis protein: Ndas_5028.
5. (1R,5aS,6R)-4a-Hydroxy-1,4,4a,5,5a,6,9,10a-octahydrophenazine-1,6-dicarboxylate <=> (1R,6R)-1,4,5,5a,6,9-Hexahydrophenazine-1,6-dicarboxylate. (1R,5aS,6R)-4a-Hydroxy-1,4,4a,5,5a,6,9,10a-octahydrophenazine-1,6-dicarboxylate <=> (1R,6R)-1,4,5,5a,6,9-Hexahydrophenazine-1,6-dicarboxylate + H2O (R11569). Catalysed by phenazine biosynthesis protein: Ndas_5028.
6. (1R,6R)-1,4,5,5a,6,9-Hexahydrophenazine-1,6-dicarboxylate <=> (1R,10aS)-1,4,10,10a-Tetrahydrophenazine-1-carboxylate. (1R,6R)-1,4,5,5a,6,9-Hexahydrophenazine-1,6-dicarboxylate + Oxygen <=> (1R,10aS)-1,4,10,10a-Tetrahydrophenazine-1-carboxylate + Hydrogen peroxide + CO2 (R11570). Non-enzymatic.
7. (1R,10aS)-1,4,10,10a-Tetrahydrophenazine-1-carboxylate <=> (10aS)-10,10a-Dihydrophenazine-1-carboxylate. (1R,10aS)-1,4,10,10a-Tetrahydrophenazine-1-carboxylate + Oxygen <=> (10aS)-10,10a-Dihydrophenazine-1-carboxylate + Hydrogen peroxide (R11491, EC 1.10.3.16). Catalysed by dihydrophenazinedicarboxylate synthase: Ndas_5033.
8. (10aS)-10,10a-Dihydrophenazine-1-carboxylate <=> 5,10-Dihydrophenazine-1-carboxylate (R11576). Non-enzymatic.
9. 5,10-Dihydrophenazine-1-carboxylate <=> Phenazine-1-carboxylate. 5,10-Dihydrophenazine-1-carboxylate + Oxygen <=> Phenazine-1-carboxylate + Hydrogen peroxide (R11577). Non-enzymatic.
10. Phenazine-1-carboxylate <=> 5-Methylphenazine-1-carboxylate. Reaction R11533. No gene is listed for this step.
11. 5-Methylphenazine-1-carboxylate <=> Pyocyanine. 5-Methylphenazine-1-carboxylate + NADH + Oxygen <=> Pyocyanine + NAD+ + CO2 + H2O (R11346, EC 1.14.13.218). Catalysed by 5-methylphenazine-1-carboxylate 1-monooxygenase: Ndas_5023.

Reaction sequence 61 (genes listed for only part of it):
1. Sulfur-carrier protein <=> Adenylyl-[sulfur-carrier protein]. Reaction R07459. No gene is listed for this step.
2. Adenylyl-[sulfur-carrier protein] <=> Thiocarboxy-[sulfur-carrier protein]. [Enzyme]-S-sulfanylcysteine + Adenylyl-[sulfur-carrier protein] + Reduced acceptor <=> AMP + Thiocarboxy-[sulfur-carrier protein] + [Enzyme]-cysteine + Acceptor (R07461, EC 2.8.1.4). Catalysed by tRNA uracil 4-sulfurtransferase: Ndas_3122.
3. New starting compound: Glycine <=> Iminoglycine. Glycine + Oxygen <=> Iminoglycine + Hydrogen peroxide (R07463, EC 1.4.3.19). Catalysed by glycine oxidase: Ndas_3116.
4. 1-Deoxy-D-xylulose 5-phosphate + Iminoglycine + Thiocarboxy-[sulfur-carrier protein] <=> 2-[(2R,5Z)-2-Carboxy-4-methylthiazol-5(2H)-ylidene]ethyl phosphate. 1-Deoxy-D-xylulose 5-phosphate + Iminoglycine + Thiocarboxy-[sulfur-carrier protein] <=> 2-[(2R,5Z)-2-Carboxy-4-methylthiazol-5(2H)-ylidene]ethyl phosphate + Sulfur-carrier protein + 2 H2O (R10247, EC 2.8.1.10). Catalysed by thiazole synthase: Ndas_3118.
5. 2-[(2R,5Z)-2-Carboxy-4-methylthiazol-5(2H)-ylidene]ethyl phosphate <=> 2-(2-Carboxy-4-methylthiazol-5-yl)ethyl phosphate. Reaction R09977. No gene is listed for this step.
6. New starting compound: Aminoimidazole ribotide <=> 4-Amino-2-methyl-5-(phosphooxymethyl)pyrimidine. Aminoimidazole ribotide + S-Adenosyl-L-methionine <=> 4-Amino-2-methyl-5-(phosphooxymethyl)pyrimidine + 5'-Deoxyadenosine + L-Methionine + Formate + CO (R03472, EC 4.1.99.17). Catalysed by phosphomethylpyrimidine synthase: Ndas_3703.
7. 4-Amino-2-methyl-5-(phosphooxymethyl)pyrimidine <=> 4-Amino-5-hydroxymethyl-2-methylpyrimidine diphosphate. ATP + 4-Amino-2-methyl-5-(phosphooxymethyl)pyrimidine <=> ADP + 4-Amino-5-hydroxymethyl-2-methylpyrimidine diphosphate (R04509, EC 2.7.4.7). Catalysed by hydroxymethylpyrimidine/phosphomethylpyrimidine kinase: Ndas_0605.
8. 4-Amino-5-hydroxymethyl-2-methylpyrimidine diphosphate + 2-(2-Carboxy-4-methylthiazol-5-yl)ethyl phosphate <=> Thiamin monophosphate. 4-Amino-5-hydroxymethyl-2-methylpyrimidine diphosphate + 2-(2-Carboxy-4-methylthiazol-5-yl)ethyl phosphate <=> Thiamin monophosphate + Diphosphate + CO2 (R10712, EC 2.5.1.3). Catalysed by thiamine-phosphate pyrophosphorylase: Ndas_3114.
9. Thiamin monophosphate <=> Thiamin diphosphate. ATP + Thiamin monophosphate <=> ADP + Thiamin diphosphate (R00617, EC 2.7.4.16). Catalysed by thiamine-monophosphate kinase: Ndas_0204.

Reaction sequence 62 (genes listed for only part of it):
1. Phosphoenolpyruvate + D-Erythrose 4-phosphate <=> 2-Dehydro-3-deoxy-D-arabino-heptonate 7-phosphate. Phosphoenolpyruvate + D-Erythrose 4-phosphate + H2O <=> 2-Dehydro-3-deoxy-D-arabino-heptonate 7-phosphate + Orthophosphate (R01826, EC 2.5.1.54). Catalysed by 3-deoxy-7-phosphoheptulonate synthase: Ndas_0428, Ndas_1177, Ndas_1750, Ndas_5029; 3-deoxy-7-phosphoheptulonate synthase: Ndas_3123.
2. 2-Dehydro-3-deoxy-D-arabino-heptonate 7-phosphate <=> 3-Dehydroquinate. 2-Dehydro-3-deoxy-D-arabino-heptonate 7-phosphate <=> 3-Dehydroquinate + Orthophosphate (R03083, EC 4.2.3.4). Catalysed by 3-dehydroquinate synthase: Ndas_0878.
3. 3-Dehydroquinate <=> 3-Dehydroshikimate. 3-Dehydroquinate <=> 3-Dehydroshikimate + H2O (R03084, EC 4.2.1.10). Catalysed by 3-dehydroquinate dehydratase II: Ndas_1583.
4. 3-Dehydroshikimate <=> Shikimate. Reaction R02413. No gene is listed for this step.
5. Shikimate <=> Shikimate 3-phosphate. ATP + Shikimate <=> ADP + Shikimate 3-phosphate (R02412, EC 2.7.1.71). Catalysed by shikimate kinase: Ndas_0877.
6. Shikimate 3-phosphate <=> 5-O-(1-Carboxyvinyl)-3-phosphoshikimate. Phosphoenolpyruvate + Shikimate 3-phosphate <=> Orthophosphate + 5-O-(1-Carboxyvinyl)-3-phosphoshikimate (R03460, EC 2.5.1.19). Catalysed by 3-phosphoshikimate 1-carboxyvinyltransferase: Ndas_3782.
7. 5-O-(1-Carboxyvinyl)-3-phosphoshikimate <=> Chorismate. 5-O-(1-Carboxyvinyl)-3-phosphoshikimate <=> Chorismate + Orthophosphate (R01714, EC 4.2.3.5). Catalysed by chorismate synthase: Ndas_0876.

Reaction sequence 63 (genes listed for only part of it):
1. GTP <=> 2,5-Diamino-6-(5-phospho-D-ribosylamino)pyrimidin-4(3H)-one. GTP + 4 H2O <=> Formate + 2,5-Diamino-6-(5-phospho-D-ribosylamino)pyrimidin-4(3H)-one + 2 Orthophosphate (R00425, EC 3.5.4.25). Catalysed by 3,4-dihydroxy 2-butanone 4-phosphate synthase / GTP cyclohydrolase II: Ndas_0861.
2. 2,5-Diamino-6-(5-phospho-D-ribosylamino)pyrimidin-4(3H)-one <=> 5-Amino-6-(5'-phosphoribosylamino)uracil. Reaction R03459. No gene is listed for this step.
3. 5-Amino-6-(5'-phosphoribosylamino)uracil <=> 5-Amino-6-(5'-phospho-D-ribitylamino)uracil. Reaction R03458. No gene is listed for this step.
4. 5-Amino-6-(5'-phospho-D-ribitylamino)uracil <=> 5-Amino-6-(1-D-ribitylamino)uracil. Reaction R07280. No gene is listed for this step.
5. New starting compound: D-Ribulose 5-phosphate <=> L-3,4-Dihydroxybutan-2-one 4-phosphate. D-Ribulose 5-phosphate <=> L-3,4-Dihydroxybutan-2-one 4-phosphate + Formate (R07281, EC 4.1.99.12). Catalysed by 3,4-dihydroxy 2-butanone 4-phosphate synthase / GTP cyclohydrolase II: Ndas_0861.
6. 5-Amino-6-(1-D-ribitylamino)uracil + L-3,4-Dihydroxybutan-2-one 4-phosphate <=> 6,7-Dimethyl-8-(D-ribityl)lumazine. 5-Amino-6-(1-D-ribitylamino)uracil + L-3,4-Dihydroxybutan-2-one 4-phosphate <=> 6,7-Dimethyl-8-(D-ribityl)lumazine + 2 H2O + Orthophosphate (R04457, EC 2.5.1.78). Catalysed by 6,7-dimethyl-8-ribityllumazine synthase: Ndas_0862.
7. 6,7-Dimethyl-8-(D-ribityl)lumazine <=> Riboflavin. 2 6,7-Dimethyl-8-(D-ribityl)lumazine <=> Riboflavin + 5-Amino-6-(1-D-ribitylamino)uracil (R00066, EC 2.5.1.9). Catalysed by riboflavin synthase: Ndas_0860.
8. Riboflavin <=> FMN. ATP + Riboflavin <=> ADP + FMN (R00549, EC 2.7.1.26). Catalysed by riboflavin kinase / FMN adenylyltransferase: Ndas_3585.
9. FMN <=> FAD. ATP + FMN <=> Diphosphate + FAD (R00161, EC 2.7.7.2). Catalysed by riboflavin kinase / FMN adenylyltransferase: Ndas_3585.

Reaction sequence 64:
1. 5-Amino-6-(1-D-ribitylamino)uracil <=> 5-Amino-5-(4-hydroxybenzyl)-6-(D-ribitylimino)-5,6-dihydrouracil. 5-Amino-6-(1-D-ribitylamino)uracil + L-Tyrosine + S-Adenosyl-L-methionine <=> 5-Amino-5-(4-hydroxybenzyl)-6-(D-ribitylimino)-5,6-dihydrouracil + Iminoglycine + L-Methionine + 5'-Deoxyadenosine (R12161, EC 2.5.1.147). Catalysed by FO synthase: Ndas_3771.
2. 5-Amino-5-(4-hydroxybenzyl)-6-(D-ribitylimino)-5,6-dihydrouracil <=> 7,8-Didemethyl-8-hydroxy-5-deazariboflavin. 5-Amino-5-(4-hydroxybenzyl)-6-(D-ribitylimino)-5,6-dihydrouracil + S-Adenosyl-L-methionine <=> 7,8-Didemethyl-8-hydroxy-5-deazariboflavin + Ammonia + L-Methionine + 5'-Deoxyadenosine (R12162, EC 4.3.1.32). Catalysed by FO synthase: Ndas_3771.
3. New starting compound: (2S)-2-Phospholactate <=> (2S)-Lactyl-2-diphospho-5'-guanosine. (2S)-2-Phospholactate + GTP <=> (2S)-Lactyl-2-diphospho-5'-guanosine + Diphosphate (R09397, EC 2.7.7.68). Catalysed by 2-phospho-L-lactate/phosphoenolpyruvate guanylyltransferase: Ndas_0188.
4. (2S)-Lactyl-2-diphospho-5'-guanosine + 7,8-Didemethyl-8-hydroxy-5-deazariboflavin <=> Coenzyme F420-0. 7,8-Didemethyl-8-hydroxy-5-deazariboflavin + (2S)-Lactyl-2-diphospho-5'-guanosine <=> Coenzyme F420-0 + GMP (R09398, EC 2.7.8.28). Catalysed by LPPG:FO 2-phospho-L-lactate transferase: Ndas_3767.
5. Coenzyme F420-0 <=> Coenzyme F420-1. Coenzyme F420-0 + GTP + L-Glutamate <=> Coenzyme F420-1 + GDP + Orthophosphate (R09399, EC 6.3.2.31). Catalysed by dehydro coenzyme F420 reductase / coenzyme F420-0:L-glutamate ligase / coenzyme F420-1:gamma-L-glutamate ligase: Ndas_3768.
6. Coenzyme F420-1 <=> Coenzyme F420. Coenzyme F420-1 + GTP + L-Glutamate <=> Coenzyme F420 + GDP + Orthophosphate (R09400, EC 6.3.2.34). Catalysed by dehydro coenzyme F420 reductase / coenzyme F420-0:L-glutamate ligase / coenzyme F420-1:gamma-L-glutamate ligase: Ndas_3768.

Reaction sequence 65 (genes listed for only part of it):
1. L-Tryptophan <=> L-Formylkynurenine. L-Tryptophan + Oxygen <=> L-Formylkynurenine (R00678, EC 1.13.11.11). Catalysed by tryptophan 2,3-dioxygenase: Ndas_0786.
2. L-Formylkynurenine <=> L-Kynurenine. Reaction R01959. No gene is listed for this step.
3. L-Kynurenine <=> 3-Hydroxy-L-kynurenine. Reaction R01960. No gene is listed for this step.
4. 3-Hydroxy-L-kynurenine <=> 3-Hydroxyanthranilate. 3-Hydroxy-L-kynurenine + H2O <=> 3-Hydroxyanthranilate + L-Alanine (R02668, EC 3.7.1.3). Catalysed by kynureninase: Ndas_0787.
5. 3-Hydroxyanthranilate <=> 2-Amino-3-carboxymuconate semialdehyde. Reaction R02665. No gene is listed for this step.
6. 2-Amino-3-carboxymuconate semialdehyde <=> Quinolinate. Quinolinate + H2O <=> 2-Amino-3-carboxymuconate semialdehyde (R04293). Non-enzymatic.
7. Quinolinate <=> Nicotinate D-ribonucleotide. Reaction R03348 (Ndas_4982), as in step 3 of reaction sequence 18.
8. Nicotinate D-ribonucleotide <=> Deamino-NAD+. Reaction R03005 (Ndas_3360), as in step 4 of reaction sequence 18.
9. Deamino-NAD+ <=> NAD+. Reaction R00189 (Ndas_4602), as in step 5 of reaction sequence 18. Alternatively: Reaction R00257 (Ndas_0925, Ndas_5512), as in step 5 of reaction sequence 18.

Reaction sequence 66 (genes listed for only part of it):
1. GTP <=> Formamidopyrimidine nucleoside triphosphate. Reaction R00428 (Ndas_2418, Ndas_4971), as in step 1 of reaction sequence 52.
2. Formamidopyrimidine nucleoside triphosphate <=> 2,5-Diaminopyrimidine nucleoside triphosphate. Reaction R05046 (Ndas_2418, Ndas_4971), as in step 2 of reaction sequence 52.
3. 2,5-Diaminopyrimidine nucleoside triphosphate <=> 2,5-Diamino-6-(5'-triphosphoryl-3',4'-trihydroxy-2'-oxopentyl)-amino-4-oxopyrimidine. Reaction R05048 (Ndas_2418, Ndas_4971), as in step 3 of reaction sequence 52.
4. 2,5-Diamino-6-(5'-triphosphoryl-3',4'-trihydroxy-2'-oxopentyl)-amino-4-oxopyrimidine <=> 7,8-Dihydroneopterin 3'-triphosphate. Reaction R04639 (Ndas_2418, Ndas_4971), as in step 4 of reaction sequence 52.
5. 7,8-Dihydroneopterin 3'-triphosphate <=> 6-Carboxy-5,6,7,8-tetrahydropterin. 7,8-Dihydroneopterin 3'-triphosphate + H2O <=> 6-Carboxy-5,6,7,8-tetrahydropterin + Acetaldehyde + Triphosphate (R09959, EC 4.1.2.50). Catalysed by 6-pyruvoyltetrahydropterin/6-carboxytetrahydropterin synthase: Ndas_2423.
6. 6-Carboxy-5,6,7,8-tetrahydropterin <=> 7-Carboxy-7-carbaguanine. Reaction R10002. No gene is listed for this step.
7. 7-Carboxy-7-carbaguanine <=> 7-Cyano-7-carbaguanine. 2 ATP + Ammonia + 7-Carboxy-7-carbaguanine <=> 2 AMP + 2 Diphosphate + 7-Cyano-7-carbaguanine (R09978, EC 6.3.4.20). Catalysed by 7-cyano-7-deazaguanine synthase: Ndas_2420.
8. 7-Cyano-7-carbaguanine <=> 7-Aminomethyl-7-carbaguanine. Reaction R07605. No gene is listed for this step.

Reaction sequence 67 (genes listed for only part of it):
1. Oxaloacetate + Propanoyl-CoA <=> 2-Methylcitrate. Reaction R00931. No gene is listed for this step.
2. 2-Methylcitrate <=> 2-Methyl-trans-aconitate. Reaction R11263. No gene is listed for this step.
3. 2-Methyl-trans-aconitate <=> (Z)-But-2-ene-1,2,3-tricarboxylate. Reaction R11264. No gene is listed for this step.
4. (Z)-But-2-ene-1,2,3-tricarboxylate <=> (2S,3R)-3-Hydroxybutane-1,2,3-tricarboxylate. (2S,3R)-3-Hydroxybutane-1,2,3-tricarboxylate <=> (Z)-But-2-ene-1,2,3-tricarboxylate + H2O (R04425, EC 4.2.1.99). Catalysed by aconitate hydratase A / 2-methylisocitrate dehydratase: Ndas_0999, Ndas_2866, Ndas_4932.
5. (2S,3R)-3-Hydroxybutane-1,2,3-tricarboxylate <=> Succinate. (2S,3R)-3-Hydroxybutane-1,2,3-tricarboxylate <=> Pyruvate + Succinate (R00409, EC 4.1.3.30). Catalysed by isocitrate/methylisocitrate lyase: Ndas_1429.
6. Succinate <=> Fumarate. Reaction R02164 (Ndas_3922, Ndas_3926, Ndas_3921, Ndas_3927, Ndas_3923), as in step 8 of reaction sequence 1.
7. Fumarate <=> (S)-Malate. Reaction R01082 (Ndas_0107), as in step 9 of reaction sequence 1.
8. (S)-Malate <=> Oxaloacetate. Reaction R00342 (Ndas_0774), as in step 10 of reaction sequence 1.

Reaction sequence 68 (genes listed for only part of it):
1. Uracil <=> 5,6-Dihydrouracil. Reaction R00978 or R00977. No gene is listed for this step.
2. 5,6-Dihydrouracil <=> 3-Ureidopropionate. 5,6-Dihydrouracil + H2O <=> 3-Ureidopropionate (R02269, EC 3.5.2.2). Catalysed by dihydropyrimidinase: Ndas_5170.
3. 3-Ureidopropionate <=> beta-Alanine. 3-Ureidopropionate + H2O <=> beta-Alanine + CO2 + Ammonia (R00905, EC 3.5.1.6). Catalysed by beta-ureidopropionase: Ndas_5171; beta-ureidopropionase / N-carbamoyl-L-amino-acid hydrolase: Ndas_1015, Ndas_2999.
4. New starting compound: Thymine <=> (R)-5,6-Dihydrothymine. Reaction R01415 or R11026. No gene is listed for this step.
5. (R)-5,6-Dihydrothymine <=> (R)-3-Ureidoisobutyrate. (R)-5,6-Dihydrothymine + H2O <=> (R)-3-Ureidoisobutyrate (R03055, EC 3.5.2.2). Catalysed by dihydropyrimidinase: Ndas_5170.
6. (R)-3-Ureidoisobutyrate <=> (R)-3-Amino-2-methylpropanoate. (R)-3-Ureidoisobutyrate + H2O <=> (R)-3-Amino-2-methylpropanoate + CO2 + Ammonia (R04666, EC 3.5.1.6). Catalysed by beta-ureidopropionase: Ndas_5171; beta-ureidopropionase / N-carbamoyl-L-amino-acid hydrolase: Ndas_1015, Ndas_2999.

Reaction sequence 69 (genes listed for only part of it):
1. D-Glucuronate <=> D-Fructuronate. Reaction R01482. No gene is listed for this step.
2. D-Fructuronate <=> D-Mannonate. D-Mannonate + NAD+ <=> D-Fructuronate + NADH + H+ (R02454, EC 1.1.1.57). Catalysed by fructuronate reductase: Ndas_3280.
3. D-Mannonate <=> 2-Dehydro-3-deoxy-D-gluconate. D-Mannonate <=> 2-Dehydro-3-deoxy-D-gluconate + H2O (R05606, EC 4.2.1.8). Catalysed by mannonate dehydratase: Ndas_1162, Ndas_3278.
4. 2-Dehydro-3-deoxy-D-gluconate <=> 2-Dehydro-3-deoxy-6-phospho-D-gluconate. ATP + 2-Dehydro-3-deoxy-D-gluconate <=> ADP + 2-Dehydro-3-deoxy-6-phospho-D-gluconate (R01541, EC 2.7.1.45). Catalysed by 2-dehydro-3-deoxygluconokinase: Ndas_1382, Ndas_3279, Ndas_5491.
5. 2-Dehydro-3-deoxy-6-phospho-D-gluconate <=> Pyruvate + D-Glyceraldehyde 3-phosphate. Reaction R05605 (Ndas_1383, Ndas_3281, Ndas_4740), as in step 4 of reaction sequence 34.

Reaction sequence 70 (genes listed for only part of it):
1. D-Glucose 1-phosphate <=> ADP-glucose. Reaction R00948. No gene is listed for this step.
2. ADP-glucose <=> Amylose. Reaction R02421. No gene is listed for this step.
3. Amylose <=> Starch (R02110, EC 2.4.1.18). Catalysed by 1,4-alpha-glucan branching enzyme: Ndas_0246.
4. Starch <=> Maltodextrin. Starch + n H2O <=> (n+1) Maltodextrin (R11261, EC 3.2.1.68). Catalysed by isoamylase: Ndas_2820.
5. Maltodextrin <=> 1-alpha-D-[(1->4)-alpha-D-Glucosyl](n-1)-alpha-D-glucopyranoside (R01824, EC 5.4.99.15). Catalysed by (1->4)-alpha-D-glucan 1-alpha-D-glucosylmutase: Ndas_2269.
6. 1-alpha-D-[(1->4)-alpha-D-Glucosyl](n-1)-alpha-D-glucopyranoside <=> alpha,alpha-Trehalose. 1-alpha-D-[(1->4)-alpha-D-Glucosyl](n-1)-alpha-D-glucopyranoside + H2O <=> alpha,alpha-Trehalose + Maltodextrin (R11256, EC 3.2.1.141). Catalysed by maltooligosyltrehalose trehalohydrolase: Ndas_2267.

Reaction sequence 71 (genes listed for only part of it):
1. Acetyl-CoA <=> Malonyl-CoA. ATP + Acetyl-CoA + HCO3- <=> ADP + Orthophosphate + Malonyl-CoA (R00742, EC 6.4.1.2). Catalysed by acetyl-CoA/propionyl-CoA/long-chain acyl-CoA carboxylase, biotin carboxylase, biotin carboxyl carrier protein: Ndas_3943.
2. Malonyl-CoA <=> Malonyl-[acyl-carrier protein]. Malonyl-CoA + Acyl-carrier protein <=> CoA + Malonyl-[acyl-carrier protein] (R01626, EC 2.3.1.39). Catalysed by [acyl-carrier-protein] S-malonyltransferase: Ndas_2949.
3. From the substrate of step 1: Acetyl-CoA <=> Acetyl-[acyl-carrier protein]. Reaction R01624. No gene is listed for this step.
4. Acetyl-[acyl-carrier protein] + Malonyl-[acyl-carrier protein] <=> Acetoacetyl-[acp]. Acetyl-[acyl-carrier protein] + Malonyl-[acyl-carrier protein] <=> Acetoacetyl-[acp] + CO2 + Acyl-carrier protein (R04355, EC 2.3.1.179). Catalysed by 3-oxoacyl-[acyl-carrier-protein] synthase II: Ndas_0791, Ndas_2952.
* Alternative to steps 3-4: Acetyl-CoA + Malonyl-[acyl-carrier protein] <=> Acetoacetyl-[acp]. Acetyl-CoA + Malonyl-[acyl-carrier protein] <=> Acetoacetyl-[acp] + CoA + CO2 (R10707, EC 2.3.1.180). Catalysed by 3-oxoacyl-[acyl-carrier-protein] synthase III: Ndas_2950.

Reaction sequence 72 (genes listed for only part of it):
1. GTP <=> (8S)-3',8-Cyclo-7,8-dihydroguanosine 5'-triphosphate. GTP + S-Adenosyl-L-methionine + Reduced acceptor <=> (8S)-3',8-Cyclo-7,8-dihydroguanosine 5'-triphosphate + 5'-Deoxyadenosine + L-Methionine + Acceptor (R09394, EC 4.1.99.22). Catalysed by GTP 3',8-cyclase: Ndas_1410.
2. (8S)-3',8-Cyclo-7,8-dihydroguanosine 5'-triphosphate <=> Precursor Z. (8S)-3',8-Cyclo-7,8-dihydroguanosine 5'-triphosphate + H2O <=> Precursor Z + Diphosphate (R11372, EC 4.6.1.17). Catalysed by cyclic pyranopterin monophosphate synthase: Ndas_4085.
3. Precursor Z <=> Molybdopterin. Precursor Z + 2 Thiocarboxy-[sulfur-carrier protein] <=> Molybdopterin + 2 Sulfur-carrier protein (R09395, EC 2.8.1.12). Catalysed by molybdopterin synthase catalytic subunit: Ndas_3798.
4. Molybdopterin <=> Adenylated molybdopterin. Reaction R09726. No gene is listed for this step.
5. Adenylated molybdopterin <=> Molybdoenzyme molybdenum cofactor. Adenylated molybdopterin + Molybdate <=> Molybdoenzyme molybdenum cofactor + AMP + H2O (R09735, EC 2.10.1.1). Catalysed by molybdopterin molybdotransferase: Ndas_1112, Ndas_4086, Ndas_4109.

Reaction sequence 73 (genes listed for only part of it):
1. L-Glutamate + L-Cysteine <=> gamma-L-Glutamyl-L-cysteine. ATP + L-Glutamate + L-Cysteine <=> ADP + Orthophosphate + gamma-L-Glutamyl-L-cysteine (R00894, EC 6.3.2.2). Catalysed by glutamate---cysteine ligase: Ndas_0637; glutamate---cysteine ligase / carboxylate-amine ligase: Ndas_3956, Ndas_4596.
2. New starting compound: L-Histidine <=> Hercynine. L-Histidine + 3 S-Adenosyl-L-methionine + H+ <=> Hercynine + 3 S-Adenosyl-L-homocysteine (R01169, EC 2.1.1.44). Catalysed by L-histidine Nalpha-methyltransferase: Ndas_0640.
3. gamma-L-Glutamyl-L-cysteine + Hercynine <=> gamma-L-Glutamyl-S-(hercyn-2-yl)-L-cysteine S-oxide. Hercynine + gamma-L-Glutamyl-L-cysteine + Oxygen <=> gamma-L-Glutamyl-S-(hercyn-2-yl)-L-cysteine S-oxide + H2O (R11013, EC 1.14.99.50). Catalysed by gamma-glutamyl hercynylcysteine S-oxide synthase: Ndas_0638.
4. gamma-L-Glutamyl-S-(hercyn-2-yl)-L-cysteine S-oxide <=> S-(Hercyn-2-yl)-L-cysteine S-oxide. gamma-L-Glutamyl-S-(hercyn-2-yl)-L-cysteine S-oxide + H2O <=> S-(Hercyn-2-yl)-L-cysteine S-oxide + L-Glutamate (R11021, EC 3.5.1.118). Catalysed by gamma-glutamyl hercynylcysteine S-oxide hydrolase: Ndas_0639.
5. S-(Hercyn-2-yl)-L-cysteine S-oxide <=> Ergothioneine. Reaction R11023. No gene is listed for this step.

Reaction sequence 74:
1. Chorismate <=> Prephenate (R01715, EC 5.4.99.5). Catalysed by chorismate mutase: Ndas_1464; chorismate mutase: Ndas_0977, Ndas_1176, Ndas_1185.
2. Prephenate <=> Phenylpyruvate. Prephenate <=> Phenylpyruvate + H2O + CO2 (R01373, EC 4.2.1.51). Catalysed by prephenate dehydratase: Ndas_5270.
3. Phenylpyruvate <=> L-Phenylalanine. L-Phenylalanine + 2-Oxoglutarate <=> Phenylpyruvate + L-Glutamate (R00694, EC 2.6.1.1, 2.6.1.9). Catalysed by aspartate aminotransferase: Ndas_0583, Ndas_5107; histidinol-phosphate aminotransferase: Ndas_3191, Ndas_3433, Ndas_4642.

Reaction sequence 75:
1. Chorismate <=> Prephenate. Reaction R01715 (Ndas_1464, Ndas_0977, Ndas_1176, Ndas_1185), as in step 1 of reaction sequence 74.
2. Prephenate <=> 3-(4-Hydroxyphenyl)pyruvate. Prephenate + NAD+ <=> 3-(4-Hydroxyphenyl)pyruvate + CO2 + NADH + H+ (R01728, EC 1.3.1.12). Catalysed by prephenate dehydrogenase: Ndas_0978, Ndas_1175.
3. 3-(4-Hydroxyphenyl)pyruvate <=> L-Tyrosine. L-Tyrosine + 2-Oxoglutarate <=> 3-(4-Hydroxyphenyl)pyruvate + L-Glutamate (R00734, EC 2.6.1.1, 2.6.1.9). Catalysed by aspartate aminotransferase: Ndas_0583, Ndas_5107; histidinol-phosphate aminotransferase: Ndas_3191, Ndas_3433, Ndas_4642.

Reaction sequence 76 (genes listed for only part of it):
1. L-Glutamate <=> 4-Aminobutanoate. Reaction R00261. No gene is listed for this step.
2. 4-Aminobutanoate <=> Succinate semialdehyde. 4-Aminobutanoate + 2-Oxoglutarate <=> Succinate semialdehyde + L-Glutamate (R01648, EC 2.6.1.19). Catalysed by 4-aminobutyrate aminotransferase: Ndas_3669, Ndas_4758; 4-aminobutyrate aminotransferase / (S)-3-amino-2-methylpropionate transaminase / 5-aminovalerate transaminase: Ndas_3663.
3. Succinate semialdehyde <=> Succinate. Succinate semialdehyde + NAD+ + H2O <=> Succinate + NADH + H+ (R00713, EC 1.2.1.16). Catalysed by succinate-semialdehyde dehydrogenase / glutarate-semialdehyde dehydrogenase: Ndas_4757. Alternatively: Succinate semialdehyde + NADP+ + H2O <=> Succinate + NADPH + H+ (R00714, EC 1.2.1.16, 1.2.1.79). Catalysed by succinate-semialdehyde dehydrogenase / glutarate-semialdehyde dehydrogenase: Ndas_4757.

Reaction sequence 77 (genes listed for only part of it):
1. Sedoheptulose 7-phosphate <=> D-glycero-beta-D-manno-Heptose 7-phosphate (R05645, EC 5.3.1.28). Catalysed by D-sedoheptulose 7-phosphate isomerase: Ndas_1574.
2. D-glycero-beta-D-manno-Heptose 7-phosphate <=> D-glycero-beta-D-manno-Heptose 1,7-bisphosphate. ATP + D-glycero-beta-D-manno-Heptose 7-phosphate <=> ADP + D-glycero-beta-D-manno-Heptose 1,7-bisphosphate (R05646, EC 2.7.1.167). Catalysed by D-beta-D-heptose 7-phosphate kinase / D-beta-D-heptose 1-phosphate adenosyltransferase: Ndas_1575.
3. D-glycero-beta-D-manno-Heptose 1,7-bisphosphate <=> D-glycero-beta-D-manno-Heptose 1-phosphate. Reaction R05647. No gene is listed for this step.
4. D-glycero-beta-D-manno-Heptose 1-phosphate <=> ADP-D-glycero-beta-D-manno-heptose. ATP + D-glycero-beta-D-manno-Heptose 1-phosphate <=> Diphosphate + ADP-D-glycero-beta-D-manno-heptose (R05644, EC 2.7.7.70). Catalysed by D-beta-D-heptose 7-phosphate kinase / D-beta-D-heptose 1-phosphate adenosyltransferase: Ndas_1575; D-glycero-beta-D-manno-heptose 1-phosphate adenylyltransferase: Ndas_3401.
5. ADP-D-glycero-beta-D-manno-heptose <=> ADP-L-glycero-beta-D-manno-heptose. Reaction R05176. No gene is listed for this step.

Reaction sequence 78 (genes listed for only part of it):
1. Tetrahydrofolate <=> 5,10-Methylenetetrahydrofolate. 5,10-Methylenetetrahydrofolate + Glycine + H2O <=> Tetrahydrofolate + L-Serine (R00945, EC 2.1.2.1). Catalysed by glycine hydroxymethyltransferase: Ndas_0424.
2. 5,10-Methylenetetrahydrofolate <=> 5,10-Methenyltetrahydrofolate. 5,10-Methylenetetrahydrofolate + NADP+ <=> 5,10-Methenyltetrahydrofolate + NADPH (R01220, EC 1.5.1.5). Catalysed by methylenetetrahydrofolate dehydrogenase (NADP+) / methenyltetrahydrofolate cyclohydrolase: Ndas_3963.
3. 5,10-Methenyltetrahydrofolate <=> 10-Formyltetrahydrofolate. 5,10-Methenyltetrahydrofolate + H2O <=> 10-Formyltetrahydrofolate + H+ (R01655, EC 3.5.4.9). Catalysed by methylenetetrahydrofolate dehydrogenase (NADP+) / methenyltetrahydrofolate cyclohydrolase: Ndas_3963.
4. 10-Formyltetrahydrofolate <=> Tetrahydrofolate. Reaction R00943. No gene is listed for this step.

Reaction sequence 79 (genes listed for only part of it):
1. L-Histidine <=> Urocanate. L-Histidine <=> Urocanate + Ammonia (R01168, EC 4.3.1.3). Catalysed by histidine ammonia-lyase: Ndas_3001, Ndas_4722.
2. Urocanate <=> 4-Imidazolone-5-propanoate. 4-Imidazolone-5-propanoate <=> Urocanate + H2O (R02914, EC 4.2.1.49). Catalysed by urocanate hydratase: Ndas_3000.
3. 4-Imidazolone-5-propanoate <=> N-Formimino-L-glutamate. 4-Imidazolone-5-propanoate + H2O <=> N-Formimino-L-glutamate (R02288, EC 3.5.2.7). Catalysed by imidazolonepropionase: Ndas_0685, Ndas_2997.
4. N-Formimino-L-glutamate <=> N-Formyl-L-glutamate. Reaction R02286. No gene is listed for this step.
5. N-Formyl-L-glutamate <=> L-Glutamate. Reaction R00525. No gene is listed for this step.

Reaction sequence 80 (genes listed for only part of it):
1. Sulfate <=> Adenylyl sulfate. ATP + Sulfate <=> Diphosphate + Adenylyl sulfate (R00529, EC 2.7.7.4). Catalysed by sulfate adenylyltransferase subunit 1: Ndas_3978; sulfate adenylyltransferase subunit 2: Ndas_3979; sulfate adenylyltransferase: Ndas_0065.
2. Adenylyl sulfate <=> 3'-Phosphoadenylyl sulfate. Reaction R00509. No gene is listed for this step.
3. 3'-Phosphoadenylyl sulfate <=> Sulfite. Thioredoxin + 3'-Phosphoadenylyl sulfate <=> Thioredoxin disulfide + Sulfite + Adenosine 3',5'-bisphosphate (R02021, EC 1.8.4.8). Catalysed by phosphoadenosine phosphosulfate reductase: Ndas_2816.
4. Sulfite <=> Hydrogen sulfide. Hydrogen sulfide + 6 Oxidized ferredoxin + 3 H2O <=> Sulfite + 6 Reduced ferredoxin + 6 H+ (R00859, EC 1.8.7.1). Catalysed by sulfite reductase (ferredoxin): Ndas_2814.

Reaction sequence 81 (genes listed for only part of it):
1. Pyruvate <=> (R)-2-Methylmalate. Reaction R07399. No gene is listed for this step.
2. (R)-2-Methylmalate <=> 2-Methylmaleate. (R)-2-Methylmalate <=> 2-Methylmaleate + H2O (R03896, EC 4.2.1.35). Catalysed by 3-isopropylmalate/(R)-2-methylmalate dehydratase large subunit: Ndas_0185; 3-isopropylmalate/(R)-2-methylmalate dehydratase small subunit: Ndas_0186.
3. 2-Methylmaleate <=> D-erythro-3-Methylmalate. 2-Methylmaleate + H2O <=> D-erythro-3-Methylmalate (R03898, EC 4.2.1.35). Catalysed by 3-isopropylmalate/(R)-2-methylmalate dehydratase large subunit: Ndas_0185; 3-isopropylmalate/(R)-2-methylmalate dehydratase small subunit: Ndas_0186.
4. D-erythro-3-Methylmalate <=> 2-Oxobutanoate. 2-Oxobutanoate + CO2 + NADH + H+ <=> D-erythro-3-Methylmalate + NAD+ (R00994, EC 1.1.1.85). Catalysed by 3-isopropylmalate dehydrogenase: Ndas_0175.

Reaction sequence 82 (genes listed for only part of it):
1. dTDP-4-oxo-6-deoxy-D-glucose <=> dTDP-3,4-dioxo-2,6-dideoxy-D-glucose. dTDP-4-oxo-6-deoxy-D-glucose <=> dTDP-3,4-dioxo-2,6-dideoxy-D-glucose + H2O (R05518, EC 4.2.1.159). Catalysed by dTDP-4-dehydro-6-deoxy-alpha-D-glucopyranose 2,3-dehydratase: Ndas_4708.
2. dTDP-3,4-dioxo-2,6-dideoxy-D-glucose <=> dTDP-4-oxo-2,6-dideoxy-D-glucose. dTDP-3,4-dioxo-2,6-dideoxy-D-glucose + NADPH + H+ <=> dTDP-4-oxo-2,6-dideoxy-D-glucose + NADP+ (R05526, EC 1.1.1.384). Catalysed by dTDP-3,4-didehydro-2,6-dideoxy-alpha-D-glucose 3-reductase: Ndas_4698.
3. dTDP-4-oxo-2,6-dideoxy-D-glucose <=> dTDP-4-oxo-2,3,6-trideoxy-D-glucose. dTDP-4-oxo-2,6-dideoxy-D-glucose + Reduced ferredoxin + H+ <=> dTDP-4-oxo-2,3,6-trideoxy-D-glucose + H2O + Oxidized ferredoxin (R08930, EC 4.2.1.164). Catalysed by dTDP-4-dehydro-2,6-dideoxy-D-glucose 3-dehydratase: Ndas_4697.
4. dTDP-4-oxo-2,3,6-trideoxy-D-glucose <=> dTDP-4-amino-2,3,4,6-tetradeoxy-D-glucose. Reaction R08931. No gene is listed for this step.
5. dTDP-4-amino-2,3,4,6-tetradeoxy-D-glucose <=> dTDP-D-forosamine. Reaction R08932. No gene is listed for this step.

Reaction sequence 83 (genes listed for only part of it):
1. Betaine <=> N,N-Dimethylglycine. Reaction R13016. No gene is listed for this step.
2. N,N-Dimethylglycine <=> Sarcosine. Reaction R01564 or R01565 or R13028. No gene is listed for this step.

The pathway described above: Metabolic pathways - Nocardiopsis dassonvillei
KEGG pathway nda01100
